One subsystem of AGORA2 Streptococcus mutans TCI 138, a genome-scale metabolic model of Streptococcus mutans TCI 138, version 2.01: 7 reactions and 15 genes.

1. (2E,6E)-farnesyl-diphosphate diphosphate-lyase(alpha-farnesene-forming)
   Farnesyl diphosphate ⇌ alpha-Farnesene + Diphosphate  (cytosol)
   Genes: K77_RS0103295 or WP_002277562.1

2. Hydroxymethylglutaryl CoA reductase (ir), EC 1.1.1.88
   2 H+ + Hydroxymethylglutaryl-CoA + 2 NADH → CoA + (R)-mevalonate + 2 NAD+  (cytosol)
   Genes: K77_RS0103995

3. Mevalonate Kinase (ATP) Cytosol
   ATP + (R)-mevalonate → (R)-5-phosphonatomevalonate(3-) + ADP + H+  (cytosol)
   Genes: (K77_RS0100765 or WP_002265109.1) or (K77_RS0107810 or WP_002268412.1)

4. Phosphomevalonate Kinase, Cytosol
   (R)-5-phosphonatomevalonate(3-) + ATP → (R)-5-Diphosphomevalonate + ADP  (cytosol)
   Genes: WP_002277987.1 or K77_RS0103975

5. Diphosphomevalonate Decarboxylase, Cytosol
   (R)-5-Diphosphomevalonate + ATP → ADP + CO2 + Isopentenyl diphosphate + phosphate  (cytosol)
   Genes: (K77_RS0103970 or WP_002277988.1) or WP_002266465.1

6. Isopentenyl-Diphosphate D-Isomerase, EC 5.3.3.2
   Isopentenyl diphosphate ⇌ Dimethylallyl diphosphate  (cytosol)
   Genes: K77_RS0103980

7. Hydroxymethylglutaryl CoA synthase, EC 2.3.3.10
   CoA + H+ + Hydroxymethylglutaryl-CoA ⇌ Acetoacetyl-CoA + Acetyl-CoA + H2O  (cytosol)
   Genes: K77_RS0104000 or WP_002266471.1

Subsystem: Squalene and cholesterol synthesis